Metabolic pathways - Enterobacter roggenkampii 35734 (part 5 of 7)
KEGG pathway ecls01100
Organism: Enterobacter roggenkampii 35734 (Prokaryotes > Bacteria > Enterobacteria > Enterobacter)
Projected from a reference pathway through KEGG orthologs, so not all of it need apply to this organism.
Only part of this genome's gene assignments is listed here.

Further reactions:
* L-Threonine <=> 2-Oxobutanoate. L-Threonine <=> 2-Oxobutanoate + Ammonia (R00996, EC 4.3.1.19). Catalysed by threonine dehydratase: LI67_021115, LI67_023605.
* (Gal)1 (GlcNAc)2 (S)1 <=> (Gal)1 (GlcNAc)1 (S)1. G13074 + H2O <=> G01391 + N-Acetyl-D-glucosamine (R07809, EC 3.2.1.52). Catalysed by hexosaminidase: LI67_003515.
* (Gal)1 (GlcNAc)2 (S)2 <=> (Gal)1 (GlcNAc)1 (S)1. G13073 + H2O <=> G01391 + N-Acetyl-D-glucosamine 6-sulfate (R07810, EC 3.2.1.52). Catalysed by hexosaminidase: LI67_003515.
* dTMP <=> dTDP. ATP + dTMP <=> ADP + dTDP (R02094, EC 2.7.4.9). Catalysed by dTMP kinase: LI67_009660.
* Indoleglycerol phosphate <=> L-Tryptophan. L-Serine + Indoleglycerol phosphate <=> L-Tryptophan + D-Glyceraldehyde 3-phosphate + H2O (R02722, EC 4.2.1.20). Catalysed by tryptophan synthase alpha chain: LI67_013305; tryptophan synthase beta chain: LI67_013310.
* (2R)-3-Sulfolactate <=> 3-Sulfopyruvate. (2R)-3-Sulfolactate + NAD+ <=> 3-Sulfopyruvate + NADH + H+ (R07136, EC 1.1.1.37). Catalysed by malate dehydrogenase: LI67_021660.
* L-Aspartate 4-semialdehyde <=> L-2,4-Diaminobutanoate. L-Glutamate + L-Aspartate 4-semialdehyde <=> 2-Oxoglutarate + L-2,4-Diaminobutanoate (R06977, EC 2.6.1.76). Catalysed by diaminobutyrate-2-oxoglutarate transaminase: LI67_015975.
* L-Aspartate <=> Iminoaspartate. L-Aspartate + Oxygen <=> Iminoaspartate + Hydrogen peroxide (R00481, EC 1.4.3.16). Catalysed by L-aspartate oxidase: LI67_018130.
* 3-Oxopropanoate <=> Acetyl-CoA. 3-Oxopropanoate + CoA + NAD+ <=> Acetyl-CoA + CO2 + NADH + H+ (R00705, EC 1.2.1.18, 1.2.1.27). Catalysed by malonate-semialdehyde dehydrogenase (acetylating) / methylmalonate-semialdehyde dehydrogenase: LI67_017615.
* 3-Oxopropanoate <=> Acetyl-CoA. 3-Oxopropanoate + CoA + NADP+ <=> Acetyl-CoA + CO2 + NADPH + H+ (R00706, EC 1.2.1.18). Catalysed by malonate-semialdehyde dehydrogenase (acetylating) / methylmalonate-semialdehyde dehydrogenase: LI67_017615.
* O-Phospho-L-homoserine <=> L-Threonine. O-Phospho-L-homoserine + H2O <=> L-Threonine + Orthophosphate (R01466, EC 4.2.3.1). Catalysed by threonine synthase: LI67_004310.
* Reduced FMN <=> FMN. Reduced FMN + NAD+ <=> FMN + NADH + H+ (R05705, EC 1.5.1.36, 1.5.1.41). Catalysed by flavin reductase (NADH): hpaC (LI67_003950); NAD(P)H-flavin reductase: fre (LI67_023300).
* 5-Carboxymethyl-2-hydroxymuconate <=> 5-Carboxy-2-oxohept-3-enedioate (R04379, EC 5.3.3.10). Catalysed by 5-carboxymethyl-2-hydroxymuconate isomerase: LI67_003980.
* 1-Dephospho-KDO2-lipid A <=> 1-PEtN-KDO2-lipid A. Phosphatidylethanolamine + 1-Dephospho-KDO2-lipid A <=> Diacylglycerol + 1-PEtN-KDO2-lipid A (R12202, EC 2.7.8.43). Catalysed by lipid A ethanolaminephosphotransferase: LI67_010595.
* L-Serine <=> Pyruvate. L-Serine <=> Pyruvate + Ammonia (R00220, EC 4.3.1.17, 4.3.1.19). Catalysed by L-serine dehydratase: LI67_012555, LI67_019190; threonine dehydratase: LI67_021115, LI67_023605.
* 3-Aminopropanal <=> beta-Alanine. 3-Aminopropanal + NAD+ + H2O <=> beta-Alanine + NADH + H+ (R00904, EC 1.2.1.3). Catalysed by aldehyde dehydrogenase (NAD+): LI67_003815.
* 8-Amino-7-(carboxyamino)nonanoate <=> Dethiobiotin. 8-Amino-7-(carboxyamino)nonanoate + ATP <=> Dethiobiotin + ADP + Orthophosphate (R12934, EC 6.3.3.3). Catalysed by dethiobiotin synthetase: bioD, LI67_011125.
* Decaprenol phosphate + UDP-N-acetyl-D-glucosamine <=> GlcNAc-pyrophosphoryldecaprenol. UDP-N-acetyl-D-glucosamine + Decaprenol phosphate <=> UMP + GlcNAc-pyrophosphoryldecaprenol (R12075, EC 2.7.8.35). Catalysed by UDP-GlcNAc:undecaprenyl-phosphate/decaprenyl-phosphate GlcNAc-1-phosphate transferase: LI67_023560.
* UTP <=> CTP. ATP + UTP + Ammonia <=> ADP + Orthophosphate + CTP (R00571, EC 6.3.4.2). Catalysed by CTP synthase: pyrG (LI67_019110).
* UTP <=> CTP. ATP + UTP + L-Glutamine + H2O <=> ADP + Orthophosphate + CTP + L-Glutamate (R00573, EC 6.3.4.2). Catalysed by CTP synthase: pyrG.
* Glycerone <=> Glycerone phosphate. ATP + Glycerone <=> ADP + Glycerone phosphate (R01011, EC 2.7.1.29). Catalysed by glycerone kinase: LI67_021565.
* N4-Acetylaminobutanal <=> 4-Acetamidobutanoate. N4-Acetylaminobutanal + NAD+ + H2O <=> 4-Acetamidobutanoate + NADH + H+ (R05050, EC 1.2.1.3). Catalysed by aldehyde dehydrogenase (NAD+): LI67_003815.
* (S)-Malate <=> Pyruvate + CO2. (S)-Malate + NADP+ <=> Pyruvate + CO2 + NADPH + H+ (R00216, EC 1.1.1.40). Catalysed by malate dehydrogenase (oxaloacetate-decarboxylating)(NADP+): LI67_017390.
* (R)-2-Methylmalate <=> 2-Methylmaleate. (R)-2-Methylmalate <=> 2-Methylmaleate + H2O (R03896, EC 4.2.1.35). Catalysed by 3-isopropylmalate/(R)-2-methylmalate dehydratase small subunit: leuD.
* 2-Methylmaleate <=> D-erythro-3-Methylmalate. 2-Methylmaleate + H2O <=> D-erythro-3-Methylmalate (R03898, EC 4.2.1.35). Catalysed by 3-isopropylmalate/(R)-2-methylmalate dehydratase small subunit: leuD.
* sn-Glycerol 3-phosphate <=> 1-Acyl-sn-glycerol 3-phosphate. sn-Glycerol 3-phosphate + Acyl-CoA <=> 1-Acyl-sn-glycerol 3-phosphate + CoA (R00851, EC 2.3.1.15). Catalysed by glycerol-3-phosphate O-acyltransferase: LI67_002425.
* 1-Acyl-sn-glycerol 3-phosphate <=> Phosphatidate. Phosphatidate + CoA <=> 1-Acyl-sn-glycerol 3-phosphate + Acyl-CoA (R02241, EC 2.3.1.51). Catalysed by 1-acyl-sn-glycerol-3-phosphate acyltransferase: LI67_020590.
* 2,5-Dioxopentanoate <=> 2-Oxoglutarate. 2,5-Dioxopentanoate + NADP+ + H2O <=> 2-Oxoglutarate + NADPH + H+ (R00264, EC 1.2.1.3). Catalysed by aldehyde dehydrogenase (NAD+): LI67_003815.
* (S)-1-Pyrroline-5-carboxylate <=> L-Proline. L-Proline + NAD+ <=> (S)-1-Pyrroline-5-carboxylate + NADH + H+ (R01248, EC 1.5.1.2). Catalysed by pyrroline-5-carboxylate reductase: LI67_005685.
* 5-(2-Hydroxyethyl)-4-methylthiazole <=> 4-Methyl-5-(2-phosphooxyethyl)thiazole. ATP + 5-(2-Hydroxyethyl)-4-methylthiazole <=> ADP + 4-Methyl-5-(2-phosphooxyethyl)thiazole (R04448, EC 2.7.1.50). Catalysed by hydroxyethylthiazole kinase: LI67_015945.
* 1,6-Anhydro-N-acetyl-beta-muramate <=> N-Acetylmuramic acid 6-phosphate. ATP + 1,6-Anhydro-N-acetyl-beta-muramate + H2O <=> ADP + N-Acetylmuramic acid 6-phosphate (R12755, EC 2.7.1.170). Catalysed by anhydro-N-acetylmuramic acid kinase: anmK (LI67_010645).
* Prephenate <=> L-Arogenate. Oxaloacetate + L-Arogenate <=> L-Aspartate + Prephenate (R01731, EC 2.6.1.57). Catalysed by aromatic-amino-acid transaminase: LI67_002500.
* alpha-D-Glucose 6-phosphate <=> D-Glucose 1-phosphate. D-Glucose 1-phosphate <=> alpha-D-Glucose 6-phosphate (R00959, EC 5.4.2.2). Catalysed by phosphoglucomutase: LI67_007195.
* Pectin <=> Pectate. Pectin + n H2O <=> n Methanol + Pectate (R02362, EC 3.1.1.11). Catalysed by pectinesterase: LI67_007505.
* L-Ornithine <=> D-Ornithine (R00672, EC 5.1.1.10). Catalysed by amino-acid racemase: LI67_019375.
* L-Arogenate <=> L-Phenylalanine. L-Arogenate <=> L-Phenylalanine + H2O + CO2 (R00691, EC 4.2.1.51). Catalysed by chorismate mutase / prephenate dehydratase: pheA.
* N-Acetyl-D-glucosamine <=> N-Acetyl-D-glucosamine 6-phosphate. ATP + N-Acetyl-D-glucosamine <=> ADP + N-Acetyl-D-glucosamine 6-phosphate (R01201, EC 2.7.1.59). Catalysed by N-acetylglucosamine kinase: LI67_009760.
* L-Ornithine <=> Putrescine. L-Ornithine <=> Putrescine + CO2 (R00670, EC 4.1.1.17). Catalysed by ornithine decarboxylase: LI67_007205, LI67_019875.
* UDP-N-acetyl-D-mannosamine <=> UDP-N-acetyl-D-mannosaminouronate. UDP-N-acetyl-D-mannosamine + 2 NAD+ + H2O <=> UDP-N-acetyl-D-mannosaminouronate + 2 NADH + 2 H+ (R03317, EC 1.1.1.336). Catalysed by UDP-N-acetyl-D-mannosaminuronic acid dehydrogenase: wecC (LI67_023545).
* Hexadecanoic acid <=> Palmitoyl-CoA. ATP + Hexadecanoic acid + CoA <=> AMP + Palmitoyl-CoA + Diphosphate (R01280, EC 6.2.1.3). Catalysed by long-chain-fatty-acid---CoA ligase: LI67_012595.
* Ubiquinone + NADH + H+ => Ubiquinol + NAD+. Ubiquinone + NADH + H+ + 4 H+ <=> Ubiquinol + NAD+ + 4 H+ (R11945, EC 7.1.1.2). Catalysed by NADH-quinone oxidoreductase subunit E: LI67_016585; NADH-quinone oxidoreductase subunit J: LI67_016560; NADH-quinone oxidoreductase subunit N: LI67_016540.
* 2-Oxoadipate <=> Glutaryl-CoA. 2-Oxoadipate + CoA + NAD+ <=> Glutaryl-CoA + CO2 + NADH + H+ (R01933, EC 1.2.1.-). Catalysed by dihydrolipoyl dehydrogenase: LI67_004780; 2-oxoglutarate dehydrogenase E2 component (dihydrolipoamide succinyltransferase): LI67_007305.
* Malonyl-[acyl-carrier protein] + Hexadecanoyl-[acp] <=> 3-Oxostearoyl-[acp]. Hexadecanoyl-[acp] + Malonyl-[acyl-carrier protein] <=> 3-Oxostearoyl-[acp] + Acyl-carrier protein + CO2 (R07762, EC 2.3.1.179, 2.3.1.41). Catalysed by 3-oxoacyl-[acyl-carrier-protein] synthase I: LI67_016800, LI67_022780; 3-oxoacyl-[acyl-carrier-protein] synthase II: LI67_009645, LI67_022795.
* 3-Oxostearoyl-[acp] <=> (3R)-3-Hydroxyoctadecanoyl-[acyl-carrier protein]. 3-Oxostearoyl-[acp] + NADPH + H+ <=> (3R)-3-Hydroxyoctadecanoyl-[acyl-carrier protein] + NADP+ (R07763, EC 1.1.1.100). Catalysed by 3-oxoacyl-[acyl-carrier protein] reductase: LI67_006815, fabG.
* (3R)-3-Hydroxyoctadecanoyl-[acyl-carrier protein] <=> (2E)-Octadecenoyl-[acp]. (3R)-3-Hydroxyoctadecanoyl-[acyl-carrier protein] <=> (2E)-Octadecenoyl-[acp] + H2O (R07764, EC 2.3.1.-, 4.2.1.-). Catalysed by 3-hydroxyacyl-[acyl-carrier-protein] dehydratase: LI67_005055.
* (2E)-Octadecenoyl-[acp] <=> Octadecanoyl-[acyl-carrier protein]. (2E)-Octadecenoyl-[acp] + NADH + H+ <=> Octadecanoyl-[acyl-carrier protein] + NAD+ (R07765, EC 1.3.1.9). Catalysed by enoyl-[acyl-carrier protein] reductase I: LI67_013460.
* Octanoic acid <=> [Lipoyl-carrier protein E2]-N6-octanoyl-L-lysine. ATP + Octanoic acid + Lipoyl-carrier protein E2 <=> [Lipoyl-carrier protein E2]-N6-octanoyl-L-lysine + AMP + Diphosphate (R12429, EC 6.3.1.20). Catalysed by lipoate---protein ligase: lplA (LI67_004220).
* Retinol <=> Retinal. Retinol + NAD+ <=> Retinal + NADH + H+ (R02124, EC 1.1.1.1). Catalysed by S-(hydroxymethyl)glutathione dehydrogenase / alcohol dehydrogenase: LI67_015005; alcohol dehydrogenase, propanol-preferring: adhP (LI67_014215).
* CoA <=> Acyl-carrier protein. CoA + Apo-[acyl-carrier protein] <=> Adenosine 3',5'-bisphosphate + Acyl-carrier protein (R01625, EC 2.7.8.7, 2.7.8.-). Catalysed by holo-[acyl-carrier protein] synthase: acpS (LI67_018075); 4'-phosphopantetheinyl transferase: LI67_022800.
* Acyl-carrier protein <=> Pantetheine 4'-phosphate. Acyl-carrier protein + H2O <=> Pantetheine 4'-phosphate + Apo-[acyl-carrier protein] (R01623, EC 3.1.4.14). Catalysed by acyl carrier protein phosphodiesterase: LI67_005775.
* Pantetheine 4'-phosphate <=> Dephospho-CoA. Dephospho-CoA + H2O <=> Pantetheine 4'-phosphate + AMP (R03036, EC 3.6.1.9). Catalysed by nucleoside triphosphate diphosphatase: mazG (LI67_019115).
* (S)-3-Hydroxybutanoyl-CoA <=> (R)-3-Hydroxybutanoyl-CoA (R03276, EC 5.1.2.3). Catalysed by 3-hydroxyacyl-CoA dehydrogenase / enoyl-CoA hydratase / 3-hydroxybutyryl-CoA epimerase: fadJ; 3-hydroxyacyl-CoA dehydrogenase / enoyl-CoA hydratase / 3-hydroxybutyryl-CoA epimerase / enoyl-CoA isomerase: fadB.
* 3-Oxopropanoate <=> beta-Alanine. beta-Alanine + 2-Oxoglutarate <=> 3-Oxopropanoate + L-Glutamate (R00908, EC 2.6.1.19). Catalysed by 4-aminobutyrate aminotransferase: LI67_002310, LI67_011065.
* Propanoyl-CoA <=> Propanoyl phosphate. Propanoyl-CoA + Orthophosphate <=> Propanoyl phosphate + CoA (R00921, EC 2.3.1.8). Catalysed by phosphate acetyltransferase: LI67_016645.
* Propanoyl-CoA <=> 2-Methylacetoacetyl-CoA. Propanoyl-CoA + Acetyl-CoA <=> CoA + 2-Methylacetoacetyl-CoA (R00927, EC 2.3.1.16). Catalysed by acetyl-CoA acyltransferase: fadI, fadA.
* Fumarate <=> L-Aspartate. L-Aspartate <=> Fumarate + Ammonia (R00490, EC 4.3.1.1). Catalysed by aspartate ammonia-lyase: aspA (LI67_002940).
* L-Glutamate <=> L-Glutamine. L-Glutamine + H2O <=> L-Glutamate + Ammonia (R00256, EC 3.5.1.2, 6.3.5.5). Catalysed by glutaminase: LI67_014700; carbamoyl-phosphate synthase large subunit: carB; carbamoyl-phosphate synthase small subunit: LI67_004410.
* 2-Oxoglutaramate <=> 2-Oxoglutarate. 2-Oxoglutaramate + H2O <=> 2-Oxoglutarate + Ammonia (R00269, EC 3.5.1.3). Catalysed by omega-amidase: LI67_005280.
* L-Glutamate <=> D-Glutamate (R00260, EC 5.1.1.3). Catalysed by glutamate racemase: LI67_023680.
* 2-Oxoglutarate <=> L-Glutamate. 2 L-Glutamate + NADP+ <=> L-Glutamine + 2-Oxoglutarate + NADPH + H+ (R00114, EC 1.4.1.13). Catalysed by glutamate synthase (NADPH) large chain: gltB; glutamate synthase (NADPH) small chain: LI67_021585.
* L-Glutamate <=> (S)-1-Pyrroline-5-carboxylate. (S)-1-Pyrroline-5-carboxylate + NAD+ + 2 H2O <=> L-Glutamate + NADH + H+ (R00707, EC 1.2.1.88). Catalysed by RHH-type transcriptional regulator, proline utilization regulon repressor / proline dehydrogenase / delta 1-pyrroline-5-carboxylate dehydrogenase: putA.
* Glyoxylate <=> Glycolate. Glycolate + NADP+ <=> Glyoxylate + NADPH + H+ (R00465, EC 1.1.1.79). Catalysed by glyoxylate/hydroxypyruvate/2-ketogluconate reductase: LI67_001830; glyoxylate/hydroxypyruvate reductase: ghrA.
* (4R)-4-Hydroxy-2-oxoglutarate <=> L-erythro-4-Hydroxyglutamate. L-erythro-4-Hydroxyglutamate + 2-Oxoglutarate <=> (4R)-4-Hydroxy-2-oxoglutarate + L-Glutamate (R05052, EC 2.6.1.1). Catalysed by aspartate aminotransferase: LI67_008470.
* L-erythro-4-Hydroxyglutamate <=> L-1-Pyrroline-3-hydroxy-5-carboxylate. L-1-Pyrroline-3-hydroxy-5-carboxylate + NAD+ + 2 H2O <=> L-erythro-4-Hydroxyglutamate + NADH + H+ (R04444, EC 1.2.1.88). Catalysed by RHH-type transcriptional regulator, proline utilization regulon repressor / proline dehydrogenase / delta 1-pyrroline-5-carboxylate dehydrogenase: putA.
* L-erythro-4-Hydroxyglutamate <=> L-1-Pyrroline-3-hydroxy-5-carboxylate. L-1-Pyrroline-3-hydroxy-5-carboxylate + NADP+ + 2 H2O <=> L-erythro-4-Hydroxyglutamate + NADPH + H+ (R04445, EC 1.2.1.88). Catalysed by RHH-type transcriptional regulator, proline utilization regulon repressor / proline dehydrogenase / delta 1-pyrroline-5-carboxylate dehydrogenase: putA.
* L-erythro-4-Hydroxyglutamate <=> L-4-Hydroxyglutamate semialdehyde. L-erythro-4-Hydroxyglutamate + NADH + H+ <=> L-4-Hydroxyglutamate semialdehyde + NAD+ + H2O (R05051, EC 1.2.1.88). Catalysed by RHH-type transcriptional regulator, proline utilization regulon repressor / proline dehydrogenase / delta 1-pyrroline-5-carboxylate dehydrogenase: putA.
* Pyridoxine <=> Pyridoxine phosphate. ATP + Pyridoxine <=> ADP + Pyridoxine phosphate (R01909, EC 2.7.1.35). Catalysed by pyridoxine kinase: pdxK (LI67_017330).
* Glycine <=> L-2-Amino-3-oxobutanoic acid. Acetyl-CoA + Glycine <=> CoA + L-2-Amino-3-oxobutanoic acid (R00371, EC 2.3.1.29). Catalysed by glycine C-acetyltransferase: LI67_001530.
* Glycine <=> L-Threonine. L-Threonine <=> Glycine + Acetaldehyde (R00751, EC 4.1.2.48). Catalysed by threonine aldolase: LI67_008200.
* L-Threonine <=> L-2-Amino-3-oxobutanoic acid. L-Threonine + NAD+ <=> L-2-Amino-3-oxobutanoic acid + NADH + H+ (R01465, EC 1.1.1.103). Catalysed by threonine 3-dehydrogenase: tdh (LI67_001535).
* Ammonia <=> Carbamoyl phosphate. ATP + Ammonia + HCO3- <=> ADP + Carbamoyl phosphate + H2O (R00150, EC 2.7.2.2). Catalysed by carbamate kinase: LI67_003550, LI67_018530.
* Pyruvate <=> (S)-Lactate. (S)-Lactate + 2 Ferricytochrome c <=> Pyruvate + 2 Ferrocytochrome c + 2 H+ (R00196, EC 1.1.2.3). Catalysed by L-lactate dehydrogenase (cytochrome): lldD (LI67_001595).
* Acetate <=> Acetyl adenylate. ATP + Acetate <=> Diphosphate + Acetyl adenylate (R00316, EC 6.2.1.1). Catalysed by acetyl-CoA synthetase: LI67_002590.
* Acetyl adenylate <=> Acetyl-CoA. Acetyl adenylate + CoA <=> AMP + Acetyl-CoA (R00236, EC 6.2.1.1). Catalysed by acetyl-CoA synthetase: LI67_002590.
* Acetaldehyde <=> Acetate. Acetaldehyde + NAD+ + H2O <=> Acetate + NADH + H+ (R00710, EC 1.2.1.3). Catalysed by aldehyde dehydrogenase (NAD+): LI67_003815.
* Acetaldehyde <=> Acetate. Acetaldehyde + NADP+ + H2O <=> Acetate + NADPH + H+ (R00711, EC 1.2.1.-). Catalysed by aldehyde dehydrogenase: LI67_001655.
* Methylphosphonate <=> alpha-D-Ribose 1-methylphosphonate 5-triphosphate. ATP + Methylphosphonate <=> alpha-D-Ribose 1-methylphosphonate 5-triphosphate + Adenine (R10185, EC 2.7.8.37). Catalysed by alpha-D-ribose 1-methylphosphonate 5-triphosphate synthase subunit PhnL: LI67_002695; alpha-D-ribose 1-methylphosphonate 5-triphosphate synthase subunit PhnH: phnH (LI67_002715).
* alpha-D-Ribose 1-methylphosphonate 5-triphosphate <=> alpha-D-Ribose 1-methylphosphonate 5-phosphate. alpha-D-Ribose 1-methylphosphonate 5-triphosphate + H2O <=> alpha-D-Ribose 1-methylphosphonate 5-phosphate + Diphosphate (R10186, EC 3.6.1.63). Catalysed by alpha-D-ribose 1-methylphosphonate 5-triphosphate diphosphatase: LI67_002690.
* alpha-D-Ribose 1,2-cyclic phosphate 5-phosphate <=> D-Ribose 1,5-bisphosphate. alpha-D-Ribose 1,2-cyclic phosphate 5-phosphate + H2O <=> D-Ribose 1,5-bisphosphate (R10205, EC 3.1.4.55). Catalysed by phosphoribosyl 1,2-cyclic phosphate phosphodiesterase: phnP (LI67_002675).
* Acetyl phosphate <=> Acetate. Acetyl phosphate + H2O <=> Acetate + Orthophosphate (R00317, EC 3.6.1.7). Catalysed by acylphosphatase: LI67_008940.
* Pyruvate <=> Acetyl-CoA. Acetyl-CoA + Formate <=> CoA + Pyruvate (R00212, EC 2.3.1.54). Catalysed by formate C-acetyltransferase: LI67_008350, LI67_021100.
* Pyruvate <=> (R)-Lactate. (R)-Lactate + NAD+ <=> Pyruvate + NADH + H+ (R00704, EC 1.1.1.28). Catalysed by D-lactate dehydrogenase (quinone): LI67_016070; D-lactate dehydrogenase: LI67_015545.
* Pyruvate <=> L-Cysteine. L-Cysteine + H2O <=> Hydrogen sulfide + Pyruvate + Ammonia (R00782, EC 4.4.1.13). Catalysed by cysteine-S-conjugate beta-lyase: LI67_020550; cysteine-S-conjugate beta-lyase: LI67_010745.
* L-Cystine <=> Thiocysteine. L-Cystine + H2O <=> Pyruvate + Ammonia + Thiocysteine (R02408, EC 4.4.1.13). Catalysed by cysteine-S-conjugate beta-lyase: LI67_020550; cysteine-S-conjugate beta-lyase: LI67_010745.
* L-Cysteate <=> 3-Sulfopyruvate. L-Cysteate + 2-Oxoglutarate <=> 3-Sulfopyruvate + L-Glutamate (R02433, EC 2.6.1.1). Catalysed by aspartate aminotransferase: LI67_008470.
* D-Alanine <=> D-Alanyl-D-alanine. ATP + 2 D-Alanine <=> ADP + Orthophosphate + D-Alanyl-D-alanine (R01150, EC 6.3.2.4). Catalysed by D-alanine-D-alanine ligase: ddl (LI67_004655), LI67_005650.
* D-Alanine <=> O-D-Alanyl-poly(ribitol phosphate). ATP + D-Alanine + Poly(ribitol phosphate) <=> AMP + Diphosphate + O-D-Alanyl-poly(ribitol phosphate) (R02718, EC 6.1.1.13). Catalysed by D-alanine--poly(phosphoribitol) ligase subunit 1: LI67_009020; D-alanine--poly(phosphoribitol) ligase subunit 2: LI67_009015.
* Pyruvate <=> Mercaptopyruvate. Mercaptopyruvate + Thioredoxin <=> Hydrogen sulfide + Pyruvate + Thioredoxin disulfide (R03105, EC 2.8.1.2). Catalysed by thiosulfate/3-mercaptopyruvate sulfurtransferase: sseA (LI67_017910).
* L-Cysteine <=> D-Cysteine (R00903, EC 5.1.1.10). Catalysed by amino-acid racemase: LI67_019375.
* D-Cysteine <=> Pyruvate. D-Cysteine + H2O <=> Hydrogen sulfide + Ammonia + Pyruvate (R01874, EC 4.4.1.15). Catalysed by D-cysteine desulfhydrase: LI67_011885.
* Pyruvate <=> Acetate. Pyruvate + Ubiquinone + H2O <=> Acetate + Ubiquinol + CO2 (R03145, EC 1.2.5.1). Catalysed by pyruvate dehydrogenase (quinone): LI67_008205.
* 3-Sulfinylpyruvate <=> 3-Sulfino-L-alanine. 3-Sulfino-L-alanine + 2-Oxoglutarate <=> 3-Sulfinylpyruvate + L-Glutamate (R02619, EC 2.6.1.1). Catalysed by aspartate aminotransferase: LI67_008470.
* Pyruvate <=> (R)-Lactate. (R)-Lactate + Quinone <=> Pyruvate + Hydroquinone (R11591, EC 1.1.5.12). Catalysed by D-lactate dehydrogenase (quinone): LI67_016070.
* Mercaptopyruvate <=> L-Cysteine. L-Cysteine + 2-Oxoglutarate <=> Mercaptopyruvate + Glutamate (R00896, EC 2.6.1.1). Catalysed by aspartate aminotransferase: LI67_008470.
* Phosphoenolpyruvate <=> Pyruvate. Nucleoside triphosphate + Pyruvate <=> NDP + Phosphoenolpyruvate (R02320, EC 2.7.1.40). Catalysed by pyruvate kinase: LI67_010425, LI67_012325.
* Oxaloacetate <=> L-Aspartate. L-Aspartate + H2O + Oxygen <=> Oxaloacetate + Ammonia + Hydrogen peroxide (R00357, EC 1.4.3.16). Catalysed by L-aspartate oxidase: LI67_018130.
* 2-Oxoglutarate <=> Succinyl-CoA. 2-Oxoglutarate + CoA + NAD+ <=> Succinyl-CoA + CO2 + NADH + H+ (R08549, EC 1.2.1.105). Catalysed by 2-oxoglutarate dehydrogenase E1 component: LI67_007300; dihydrolipoyl dehydrogenase: LI67_004780; 2-oxoglutarate dehydrogenase E2 component (dihydrolipoamide succinyltransferase): LI67_007305.
* D-Glutamate <=> D-Glutamine. D-Glutamine + H2O <=> D-Glutamate + Ammonia (R01579, EC 3.5.1.2). Catalysed by glutaminase: LI67_014700.
* L-Glutamine <=> D-Glutamine (R00579, EC 5.1.1.10). Catalysed by amino-acid racemase: LI67_019375.
* Long-chain acyl-[acyl-carrier protein] <=> 5'-Methylthioadenosine. Acyl-[acyl-carrier protein] + S-Adenosyl-L-methionine <=> Acyl-carrier protein + 5'-Methylthioadenosine + N-Acyl-L-homoserine lactone (R08940, EC 2.3.1.184). Catalysed by acyl homoserine lactone synthase: LI67_014625.
* 2-Methylprop-2-enoyl-CoA <=> (S)-3-Hydroxyisobutyryl-CoA. 2-Methylprop-2-enoyl-CoA + H2O <=> (S)-3-Hydroxyisobutyryl-CoA (R04224, EC 4.2.1.17). Catalysed by enoyl-CoA hydratase: LI67_015465; 3-hydroxyacyl-CoA dehydrogenase / enoyl-CoA hydratase / 3-hydroxybutyryl-CoA epimerase: fadJ; 3-hydroxyacyl-CoA dehydrogenase / enoyl-CoA hydratase / 3-hydroxybutyryl-CoA epimerase / enoyl-CoA isomerase: fadB.
* (S)-Methylmalonate semialdehyde <=> Propanoyl-CoA. (S)-Methylmalonate semialdehyde + CoA + NAD+ <=> Propanoyl-CoA + CO2 + NADH + H+ (R00935, EC 1.2.1.27). Catalysed by malonate-semialdehyde dehydrogenase (acetylating) / methylmalonate-semialdehyde dehydrogenase: LI67_017615.
* (S)-Methylmalonate semialdehyde <=> Methylmalonate. (S)-Methylmalonate semialdehyde + NAD+ + H2O <=> Methylmalonate + NADH + H+ (R03869, EC 1.2.1.3). Catalysed by aldehyde dehydrogenase (NAD+): LI67_003815.
* (9Z,12Z,15Z)-Octadecatrienoic acid <=> Phosphatidylcholine. Phosphatidylcholine + H2O <=> 1-Acyl-sn-glycero-3-phosphocholine + (9Z,12Z,15Z)-Octadecatrienoic acid (R07859, EC 3.1.1.4). Catalysed by phospholipase A1/A2: LI67_023405.
* (9Z,12Z,15Z)-Octadecatrienoic acid <=> Phosphatidylcholine. Phosphatidylcholine + H2O <=> 2-Acyl-sn-glycero-3-phosphocholine + (9Z,12Z,15Z)-Octadecatrienoic acid (R07860, EC 3.1.1.32). Catalysed by phospholipase A1/A2: LI67_023405.
* 4-Hydroxyphenylacetate <=> 3,4-Dihydroxyphenylacetate. 4-Hydroxyphenylacetate + Oxygen + NADH + H+ <=> 3,4-Dihydroxyphenylacetate + NAD+ + H2O (R02698, EC 1.14.14.9). Catalysed by flavin reductase (NADH): hpaC.
* Itaconate <=> Itaconyl-CoA. ATP + Itaconate + CoA <=> ADP + Orthophosphate + Itaconyl-CoA (R02404, EC 6.2.1.5). Catalysed by succinyl-CoA synthetase alpha subunit: LI67_007315; succinyl-CoA synthetase beta subunit: sucC.
* Glycerone phosphate <=> Methylglyoxal. Glycerone phosphate <=> Methylglyoxal + Orthophosphate (R01016, EC 4.2.3.3). Catalysed by methylglyoxal synthase: mgsA (LI67_008905).
* GTP <=> GMP. GTP + H2O <=> GMP + Diphosphate (R00426, EC 3.6.1.9). Catalysed by nucleoside triphosphate diphosphatase: mazG.
* GTP <=> Guanosine 3'-diphosphate 5'-triphosphate. ATP + GTP <=> AMP + Guanosine 3'-diphosphate 5'-triphosphate (R00429, EC 2.7.6.5). Catalysed by GTP pyrophosphokinase: relA (LI67_019120).
* GDP <=> GTP. GTP + Pyruvate <=> GDP + Phosphoenolpyruvate (R00430, EC 2.7.1.40). Catalysed by pyruvate kinase: LI67_010425, LI67_012325.
* GTP <=> 3',5'-Cyclic GMP. GTP <=> 3',5'-Cyclic GMP + Diphosphate (R00434, EC 4.6.1.1). Catalysed by adenylate cyclase, class 1: cyaA (LI67_023460).
* Xanthosine 5'-phosphate <=> Xanthosine. Xanthosine 5'-phosphate + H2O <=> Xanthosine + Orthophosphate (R02719, EC 3.1.3.5). Catalysed by 5'-nucleotidase: LI67_007130; 5'/3'-nucleotidase: surE; 5'-nucleotidase / UDP-sugar diphosphatase: ushA.
* Xanthosine <=> Xanthine. Xanthosine + Orthophosphate <=> Xanthine + alpha-D-Ribose 1-phosphate (R02297, EC 2.4.2.1). Catalysed by purine-nucleoside phosphorylase: deoD.
* dGTP <=> Deoxyguanosine. dGTP + H2O <=> Deoxyguanosine + Triphosphate (R01856, EC 3.1.5.1). Catalysed by dGTPase: dgt (LI67_004965).
* Deoxyguanosine <=> dGMP. dGMP + H2O <=> Deoxyguanosine + Orthophosphate (R01968, EC 3.1.3.5). Catalysed by 5'-nucleotidase: LI67_007130; 5'/3'-nucleotidase: surE; 5'-nucleotidase / UDP-sugar diphosphatase: ushA.
* Deoxyguanosine <=> Guanine. Deoxyguanosine + Orthophosphate <=> Guanine + 2-Deoxy-D-ribose 1-phosphate (R01969, EC 2.4.2.1). Catalysed by purine-nucleoside phosphorylase: deoD.
* Dihydrofolate <=> Folate. Dihydrofolate + NAD+ <=> Folate + NADH + H+ (R02235, EC 1.5.1.3). Catalysed by dihydrofolate reductase: folA.
* Folate <=> Tetrahydrofolate. Tetrahydrofolate + 2 NAD+ <=> Folate + 2 NADH + 2 H+ (R00937, EC 1.5.1.3). Catalysed by dihydrofolate reductase: folA.
* Tetrahydrofolate <=> 10-Formyltetrahydrofolate. 10-Formyltetrahydrofolate + H2O <=> Formate + Tetrahydrofolate (R00944, EC 3.5.1.10). Catalysed by formyltetrahydrofolate deformylase: LI67_013160.
* Tetrahydrofolate <=> 10-Formyltetrahydrofolate. L-Methionyl-tRNA + 10-Formyltetrahydrofolate <=> Tetrahydrofolate + N-Formylmethionyl-tRNA (R03940, EC 2.1.2.9). Catalysed by methionyl-tRNA formyltransferase: fmt (LI67_022050).
* Tetrahydrofolate <=> 5,10-Methenyltetrahydrofolate. 5'-Phosphoribosylglycinamide + 5,10-Methenyltetrahydrofolate + H2O <=> 5'-Phosphoribosyl-N-formylglycinamide + Tetrahydrofolate (R04326, EC 2.1.2.2). Catalysed by phosphoribosylglycinamide formyltransferase 1: purN.
* Folate <=> Tetrahydrofolate. Tetrahydrofolate + 2 NADP+ <=> Folate + 2 NADPH + 2 H+ (R00940, EC 1.5.1.3). Catalysed by dihydrofolate reductase: folA.
* Dihydrofolate <=> Folate. Dihydrofolate + NADP+ <=> Folate + NADPH + H+ (R02236, EC 1.5.1.3). Catalysed by dihydrofolate reductase: folA.
* Thiosulfate <=> Sulfite. Thiosulfate + Cyanide ion <=> Sulfite + Thiocyanate (R01931, EC 2.8.1.1). Catalysed by thiosulfate/3-mercaptopyruvate sulfurtransferase: sseA; thiosulfate sulfurtransferase: glpE (LI67_022625).
* P1,P4-Bis(5'-adenosyl)tetraphosphate <=> ADP. P1,P4-Bis(5'-adenosyl)tetraphosphate + H2O <=> 2 ADP (R00125, EC 3.6.1.41). Catalysed by bis(5'-nucleosyl)-tetraphosphatase (symmetrical): apaH (LI67_004445).
* AMP <=> Adenine. AMP + H2O <=> Adenine + D-Ribose 5-phosphate (R00182, EC 3.2.2.4). Catalysed by AMP nucleosidase: LI67_011515; pyrimidine/purine-5'-nucleotide nucleosidase: LI67_019180.
* Adenosine <=> Adenine. Adenosine + Orthophosphate <=> Adenine + alpha-D-Ribose 1-phosphate (R01561, EC 2.4.2.1). Catalysed by purine-nucleoside phosphorylase: deoD; purine-nucleoside/S-methyl-5'-thioadenosine phosphorylase / adenosine deaminase: LI67_018215.
* ATP <=> AMP. ATP + H2O <=> AMP + Diphosphate (R00087, EC 3.6.1.9). Catalysed by nucleoside triphosphate diphosphatase: mazG.
* ATP <=> 3',5'-Cyclic AMP. ATP <=> 3',5'-Cyclic AMP + Diphosphate (R00089, EC 4.6.1.1). Catalysed by adenylate cyclase, class 1: cyaA.
* dATP <=> dADP. dATP + Pyruvate <=> dADP + Phosphoenolpyruvate (R01138, EC 2.7.1.40). Catalysed by pyruvate kinase: LI67_010425, LI67_012325.
* dADP <=> dAMP. ATP + dAMP <=> ADP + dADP (R01547, EC 2.7.4.3). Catalysed by adenylate kinase: adk.
* dAMP <=> Deoxyadenosine. dAMP + H2O <=> Deoxyadenosine + Orthophosphate (R02088, EC 3.1.3.5). Catalysed by 5'-nucleotidase: LI67_007130; 5'/3'-nucleotidase: surE; 5'-nucleotidase / UDP-sugar diphosphatase: ushA.
* Deoxyadenosine <=> Deoxyinosine. Deoxyadenosine + H2O <=> Deoxyinosine + Ammonia (R02556, EC 3.5.4.4). Catalysed by adenosine deaminase: LI67_010740.
* Deoxyadenosine <=> Adenine. Deoxyadenosine + Orthophosphate <=> Adenine + 2-Deoxy-D-ribose 1-phosphate (R02557, EC 2.4.2.1). Catalysed by purine-nucleoside phosphorylase: deoD.
* Methanesulfonic acid <=> Sulfite. Methanesulfonic acid + Reduced FMN + Oxygen <=> FMN + Sulfite + H2O + Formaldehyde (R10206, EC 1.14.14.34, 1.14.14.5). Catalysed by FMN reductase: LI67_008810.
* L-Methionine <=> L-Methionine S-oxide. L-Methionine + Thioredoxin disulfide + H2O <=> L-Methionine S-oxide + Thioredoxin (R02025, EC 1.8.4.14). Catalysed by L-methionine (R)-S-oxide reductase: LI67_012425.
